A KEGG organism pathway
Organism: Alteromonas mediterranea U4 (Prokaryotes > Bacteria > other Gammaproteobacteria > Alteromonas)
Projected from a reference pathway through KEGG orthologs, so not all of it need apply to this organism.

## Reaction sequence 1
Step 1: UDP-glucose => UDP-glucuronate. UDP-glucose + H2O + 2 NAD+ <=> UDP-glucuronate + 2 NADH + 2 H+ (R00286, EC 1.1.1.22). Catalysed by UDPglucose 6-dehydrogenase: I607_16655.
Step 2: UDP-glucuronate <=> UDP-D-galacturonate (R01385, EC 5.1.3.6). Catalysed by UDP-glucuronate 4-epimerase: I607_13205.

## Further reactions
* D-Glucuronolactone <=> D-Glucarate. D-Glucuronolactone + NAD+ + 2 H2O <=> D-Glucarate + NADH + H+ (R02957, EC 1.2.1.3). Catalysed by aldehyde dehydrogenase (NAD+): I607_02635.
* 2,5-Dioxopentanoate <=> 2-Oxoglutarate. 2,5-Dioxopentanoate + NADP+ + H2O <=> 2-Oxoglutarate + NADPH + H+ (R00264, EC 1.2.1.3). Catalysed by aldehyde dehydrogenase (NAD+): I607_02635.

This pathway is Ascorbate and aldarate metabolism - Alteromonas mediterranea U4.
KEGG pathway amal00053
Class: Metabolism > Carbohydrate metabolism

## Modules complete in this genome
* UDP-GlcA/GalA biosynthesis, UDP-Glc => UDP-GlcA => UDP-GalA (M00999)
